Reactions with no subsystem in Bacillus anthracis str. 'Ames Ancestor' (part 2 of 3)
Subsystem of Bacillus anthracis str. 'Ames Ancestor' (ModelSEED/ProjectNotebooks), a genome-scale metabolic model of Bacillus anthracis str. 'Ames Ancestor'. It holds 424 reactions and 292 genes.

reaction | equation | compartment | EC | gene rule | PMID
rxn10225: isohexadecanoyl-phosphatidate cytidylyltransferase | CTP + 1,2-diisohexadecanoyl-sn-glycerol 3-phosphate <=> PPi + CDP-1,2-diisohexadecanoylglycerol | cytosol | 2.7.7.41 | peg_3937 | -
rxn10231: isohexadecanoyl-CDPdiacylglycerol-serine O-phosphatidyltransferase | CDP-1,2-diisohexadecanoylglycerol + L-Serine => CMP + Diisohexadecanoylphosphatidylserine + H+ | cytosol | 2.7.8.8 | peg_1200 or peg_1626 | -
rxn10237: isohexadecanoyl-phosphatidylserine decarboxylase | Diisohexadecanoylphosphatidylserine + 2 H+ <=> Diisohexadecanoylphosphatidylethanolamine + CO2 | cytosol | 4.1.1.65 | peg_4521 | -
rxn10264: isohexadecanoyl-CDPdiacylglycerol:sn-glycerol-3-phosphate 3-phosphatidyltransferase | CDP-1,2-diisohexadecanoylglycerol + Glycerol-3-phosphate <=> CMP + Diisohexadecanoylphosphatidylglycerophosphate | cytosol | 2.7.8.5 | peg_3898 | -
rxn10258: isohexadecanoyl-Diacylglycerol kinase | ATP + 1,2-Diisohexadecanoyl-sn-glycerol <=> 1,2-diisohexadecanoyl-sn-glycerol 3-phosphate + ADP | cytosol | 2.7.1.107 | peg_4483 | -
rxn05457: tetradecanoyl-ACP:[acyl-carrier-protein] transferase | CoA + Myristoyl-ACP <=> Myristoyl-CoA + ACP | cytosol | - | peg_3966 | -
rxn10212: myristoyl-1-acylglycerol-3-phosphate O-acyltransferase | 1-tetradecanoyl-sn-glycerol 3-phosphate + Myristoyl-CoA => CoA + 1,2-ditetradecanoyl-sn-glycerol 3-phosphate | cytosol | 2.3.1.51 | peg_2366 or peg_509 | -
rxn08295: diacylglycerol kinase (n-C14:0) | ATP + 1,2-Diacyl-sn-glycerol ditetradecanoyl <=> ADP + 1,2-ditetradecanoyl-sn-glycerol 3-phosphate | cytosol | 2.7.1.107 | peg_4483 | -
rxn08307: CDP-diacylglycerol synthetase (n-C14:0) | CTP + 1,2-ditetradecanoyl-sn-glycerol 3-phosphate <=> PPi + CDP-1,2-ditetradecanoylglycerol | cytosol | 2.7.7.41 | peg_3937 | -
rxn09206: Phosphatidylserine syntase (n-C14:0) | L-Serine + CDP-1,2-ditetradecanoylglycerol => CMP + H+ + phosphatidylserine ditetradecanoyl | cytosol | 2.7.8.8 | peg_1200 or peg_1626 | -
rxn09198: Phosphatidylserine decarboxylase (n-C14:0) | 2 H+ + phosphatidylserine ditetradecanoyl <=> phosphatidylethanolamine ditetradecanoyl + CO2 | cytosol | 4.1.1.65 | peg_4521 | -
rxn10203: myristoyl-glycerol-3-phosphate O-acyltransferase | Myristoyl-CoA + Glycerol-3-phosphate => 1-tetradecanoyl-sn-glycerol 3-phosphate + CoA | cytosol | 2.3.1.15 | peg_3662 or peg_3394 or peg_3967 | -
rxn08084: 1-tetradecanoyl-sn-glycerol 3-phosphate O-acyltransferase (n-C14:0) | 1-tetradecanoyl-sn-glycerol 3-phosphate + Myristoyl-ACP => 1,2-ditetradecanoyl-sn-glycerol 3-phosphate + ACP | cytosol | 2.3.1.51 | peg_2366 or peg_509 | -
rxn05459: stearyl-ACP:[acyl-carrier-protein] transferase | CoA + Octodecanoyl-ACP <=> strcoa + ACP | cytosol | 2.3.1.3 | peg_3966 | -
rxn10213: stearoyl-1-acylglycerol-3-phosphate O-acyltransferase | strcoa + 1-octadecanoyl-sn-glycerol 3-phosphate => 1,2-dioctadecanoyl-sn-glycerol 3-phosphate + CoA | cytosol | 2.3.1.51 | peg_2366 or peg_509 | -
rxn08299: diacylglycerol kinase (n-C18:0) | ATP + 1,2-Diacyl-sn-glycerol dioctadecanoyl <=> 1,2-dioctadecanoyl-sn-glycerol 3-phosphate + ADP | cytosol | 2.7.1.107 | peg_4483 | -
rxn08311: CDP-diacylglycerol synthetase (n-C18:0) | 1,2-dioctadecanoyl-sn-glycerol 3-phosphate + CTP <=> PPi + CDP-1,2-dioctadecanoylglycerol | cytosol | 2.7.7.41 | peg_3937 | -
rxn09210: Phosphatidylserine syntase (n-C18:0) | CDP-1,2-dioctadecanoylglycerol + L-Serine => CMP + H+ + phosphatidylserine dioctadecanoyl | cytosol | 2.7.8.8 | peg_1200 or peg_1626 | -
rxn09202: Phosphatidylserine decarboxylase (n-C18:0) | 2 H+ + phosphatidylserine dioctadecanoyl <=> phosphatidylethanolamine dioctadecanoyl + CO2 | cytosol | 4.1.1.65 | peg_4521 | -
rxn05408: 2-methylpropionyl-CoA:[acyl-carrier-protein] transferase | Isobutyryl-CoA + ACP <=> CoA + isobutyryl-ACP | cytosol | 2.3.1.0 | peg_3966 | -
rxn05409: 2-methylpropionyl-ACP:malonyl-[acyl-carrier-protein] C-acyltransferase (decarboxylating) | isobutyryl-ACP + H+ + Malonyl-acyl-carrierprotein- => 4-methyl-3-oxo-pentanoyl-ACP + CO2 + ACP | cytosol | 2.3.1.0 | peg_1398 and peg_1397 | -
rxn05410: 4-methyl-3-oxo-pentanoyl-ACP:NADP+ oxidoreductase | NADPH + 4-methyl-3-oxo-pentanoyl-ACP + H+ <=> 4-methyl-3-hydroxy-pentanoyl-ACP + NADP | cytosol | 1.1.1.0 | peg_4202 or peg_4809 or peg_3965 or peg_3614 | -
rxn05411: 4-methyl-3-hydroxy-pentanoyl-ACP hydro-lyase | 4-methyl-3-hydroxy-pentanoyl-ACP <=> H2O + 4-methyl-trans-pent-2-enoyl-ACP | cytosol | 4.2.1.0 | peg_5401 | -
rxn05445: 4-methyl-trans-pent-2-enoyl-ACP:NAD+ oxidoreductase (A-specific) | NADH + H+ + 4-methyl-trans-pent-2-enoyl-ACP => NAD + 4-methyl-pentanoyl-ACP | cytosol | 1.3.1.0 | peg_1440 | -
rxn05413: 4-methyl-pentanoyl-ACP:malonyl-[acyl-carrier-protein] C-acyltransferase (decarboxylating) | 4-methyl-pentanoyl-ACP + H+ + Malonyl-acyl-carrierprotein- => CO2 + ACP + 6-methyl-3-oxo-heptanoyl-ACP | cytosol | 2.3.1.0 | peg_1398 and peg_1397 | -
rxn05414: 6-methyl-3-oxo-heptanoyl-ACP:NADP+ oxidoreductase | NADPH + H+ + 6-methyl-3-oxo-heptanoyl-ACP <=> NADP + 6-methyl-3-hydroxy-heptanoyl-ACP | cytosol | 1.1.1.0 | peg_4202 or peg_4809 or peg_3965 or peg_3614 | -
rxn05415: 6-methyl-3-hydroxy-heptanoyl-ACP hydro-lyase | 6-methyl-3-hydroxy-heptanoyl-ACP <=> H2O + 6-methyl-trans-hept-2-enoyl-ACP | cytosol | 4.2.1.0 | peg_5401 | -
rxn05446: 6-methyl-trans-hept-2-enoyl-ACP:NAD+ oxidoreductase (A-specific) | NADH + H+ + 6-methyl-trans-hept-2-enoyl-ACP => NAD + 6-methyl-heptanoyl-ACP | cytosol | 1.3.1.0 | peg_1440 | -
rxn05417: 6-methyl-heptanoyl-ACP:malonyl-[acyl-carrier-protein] C-acyltransferase (decarboxylating) | 6-methyl-heptanoyl-ACP + H+ + Malonyl-acyl-carrierprotein- => 8-methyl-3-oxo-nonanoyl-ACP + CO2 + ACP | cytosol | 2.3.1.0 | peg_1398 and peg_1397 | -
rxn05418: 8-methyl-3-oxo-nonanoyl-ACP:NADP+ oxidoreductase | NADPH + 8-methyl-3-oxo-nonanoyl-ACP + H+ <=> NADP + 8-methyl-3-hydroxy-nonanoyl-ACP | cytosol | 1.1.1.0 | peg_4202 or peg_4809 or peg_3965 or peg_3614 | -
rxn05419: 8-methyl-3-hydroxy-nonanoyl-ACP hydro-lyase | 8-methyl-3-hydroxy-nonanoyl-ACP <=> H2O + 8-methyl-trans-non-2-enoyl-ACP | cytosol | 4.2.1.0 | peg_5401 | -
rxn05447: 8-methyl-trans-non-2-enoyl-ACP:NAD+ oxidoreductase (A-specific) | NADH + H+ + 8-methyl-trans-non-2-enoyl-ACP => NAD + 8-methyl-nonanoyl-ACP | cytosol | 1.3.1.0 | peg_1440 | -
rxn05421: 8-methyl-nonanoyl-ACP:malonyl-[acyl-carrier-protein] C-acyltransferase (decarboxylating) | 8-methyl-nonanoyl-ACP + H+ + Malonyl-acyl-carrierprotein- => 10-methyl-3-oxo-undecanoyl-ACP + CO2 + ACP | cytosol | 2.3.1.0 | peg_1398 and peg_1397 | -
rxn05422: 10-methyl-3-oxo-undecanoyl-ACP:NADP+ oxidoreductase | NADPH + 10-methyl-3-oxo-undecanoyl-ACP + H+ <=> NADP + 10-methyl-3-hydroxy-undecanoyl-ACP | cytosol | 1.1.1.0 | peg_4202 or peg_4809 or peg_3965 or peg_3614 | -
rxn05423: 10-methyl-3-hydroxy-undecanoyl-ACP hydro-lyase | 10-methyl-3-hydroxy-undecanoyl-ACP <=> 10-methyl-trans-undec-2-enoyl-ACP + H2O | cytosol | 4.2.1.0 | peg_5401 | -
rxn05448: 10-methyl-trans-undec-2-enoyl-ACP:NAD+ oxidoreductase (A-specific) | NADH + H+ + 10-methyl-trans-undec-2-enoyl-ACP => NAD + 10-methyl-undecanoyl-ACP | cytosol | 1.3.1.0 | peg_1440 | -
rxn05425: 10-methyl-undecanoyl-ACP:malonyl-[acyl-carrier-protein] C-acyltransferase (decarboxylating) | H+ + Malonyl-acyl-carrierprotein- + 10-methyl-undecanoyl-ACP => 12-methyl-3-oxo-tridecanoyl-ACP + CO2 + ACP | cytosol | 2.3.1.0 | peg_1398 and peg_1397 | -
rxn05426: 12-methyl-3-oxo-tridecanoyl-ACP:NADP+ oxidoreductase | NADPH + 12-methyl-3-oxo-tridecanoyl-ACP + H+ <=> NADP + 12-methyl-3-hydroxy-tridecanoyl-ACP | cytosol | 1.1.1.0 | peg_4202 or peg_4809 or peg_3965 or peg_3614 | -
rxn05427: 12-methyl-3-hydroxy-tridecanoyl-ACP hydro-lyase | 12-methyl-3-hydroxy-tridecanoyl-ACP <=> H2O + 12-methyl-trans-tridec-2-enoyl-ACP | cytosol | 4.2.1.0 | peg_5401 | -
rxn05449: 12-methyl-trans-tridec-2-enoyl-ACP:NAD+ oxidoreductase (A-specific) | NADH + H+ + 12-methyl-trans-tridec-2-enoyl-ACP => NAD + 12-methyl-tridecanoyl-ACP | cytosol | 1.3.1.0 | peg_1440 | -
rxn05429: 12-methyl-tridecanoyl-ACP:malonyl-[acyl-carrier-protein] C-acyltransferase (decarboxylating) | 12-methyl-tridecanoyl-ACP + H+ + Malonyl-acyl-carrierprotein- => 14-methyl-3-oxo-pentadecanoyl-ACP + CO2 + ACP | cytosol | 2.3.1.0 | peg_1398 and peg_1397 | -
rxn05430: 14-methyl-3-oxo-pentadecanoyl-ACP:NADP+ oxidoreductase | NADPH + 14-methyl-3-oxo-pentadecanoyl-ACP + H+ <=> 14-methyl-3-hydroxy-pentadecanoyl-ACP + NADP | cytosol | 1.1.1.0 | peg_4202 or peg_4809 or peg_3965 or peg_3614 | -
rxn05431: 14-methyl-3-hydroxy-pentadecanoyl-ACP hydro-lyase | 14-methyl-3-hydroxy-pentadecanoyl-ACP <=> H2O + 14-methyl-trans-pentadec-2-enoyl-ACP | cytosol | 4.2.1.0 | peg_5401 | -
rxn05450: 14-methyl-trans-pentadec-2-enoyl-ACP:NAD+ oxidoreductase (A-specific) | NADH + H+ + 14-methyl-trans-pentadec-2-enoyl-ACP => NAD + 14-methyl-pentadecanoyl-ACP | cytosol | 1.3.1.0 | peg_1440 | -
rxn05385: 5-methyl-3-oxo-hexanoyl-ACP:NADP+ oxidoreductase | NADPH + H+ + 5-methyl-3-oxo-hexanoyl-ACP <=> NADP + 5-methyl-3-hydroxy-hexanoyl-ACP | cytosol | 1.1.1.0 | peg_4202 or peg_4809 or peg_3965 or peg_3614 | -
rxn05386: 5-methyl-3-hydroxy-hexanoyl-ACP hydro-lyase | 5-methyl-3-hydroxy-hexanoyl-ACP <=> 5-methyl-trans-hex-2-enoyl-ACP + H2O | cytosol | 4.2.1.0 | peg_5401 | -
rxn05439: 5-methyl-trans-hex-2-enoyl-ACP:NAD+ oxidoreductase (A-specific) | 5-methyl-trans-hex-2-enoyl-ACP + NADH + H+ => 5-methyl-hexanoyl-ACP + NAD | cytosol | 1.3.1.0 | peg_1440 | -
rxn05388: 5-methyl-hexanoyl-ACP:malonyl-[acyl-carrier-protein] C-acyltransferase (decarboxylating) | 5-methyl-hexanoyl-ACP + H+ + Malonyl-acyl-carrierprotein- => 7-methyl-3-oxo-octanoyl-ACP + CO2 + ACP | cytosol | 2.3.1.0 | peg_1398 and peg_1397 | -
rxn05389: 7-methyl-3-oxo-octanoyl-ACP:NADP+ oxidoreductase | NADPH + H+ + 7-methyl-3-oxo-octanoyl-ACP <=> NADP + 7-methyl-3-hydroxy-octanoyl-ACP | cytosol | 1.1.1.0 | peg_4202 or peg_4809 or peg_3965 or peg_3614 | -
rxn05390: 7-methyl-3-hydroxy-octanoyl-ACP hydro-lyase | 7-methyl-3-hydroxy-octanoyl-ACP <=> 7-methyl-trans-oct-2-enoyl-ACP + H2O | cytosol | 4.2.1.0 | peg_5401 | -
rxn05440: 7-methyl-trans-oct-2-enoyl-ACP:NAD+ oxidoreductase (A-specific) | NADH + H+ + 7-methyl-trans-oct-2-enoyl-ACP => NAD + 7-methyl-octanoyl-ACP | cytosol | 1.3.1.0 | peg_1440 | -
rxn05392: 7-methyl-octanoyl-ACP:malonyl-[acyl-carrier-protein] C-acyltransferase (decarboxylating) | H+ + 7-methyl-octanoyl-ACP + Malonyl-acyl-carrierprotein- => CO2 + ACP + 9-methyl-3-oxo-decanoyl-ACP | cytosol | 2.3.1.0 | peg_1398 and peg_1397 | -
rxn05393: 9-methyl-3-oxo-decanoyl-ACP:NADP+ oxidoreductase | NADPH + H+ + 9-methyl-3-oxo-decanoyl-ACP <=> NADP + 9-methyl-3-hydroxy-decanoyl-ACP | cytosol | 1.1.1.0 | peg_4202 or peg_4809 or peg_3965 or peg_3614 | -
rxn05394: 9-methyl-3-hydroxy-decanoyl-ACP hydro-lyase | 9-methyl-3-hydroxy-decanoyl-ACP <=> 9-methyl-trans-dec-2-enoyl-ACP + H2O | cytosol | 4.2.1.0 | peg_5401 | -
rxn05441: 9-methyl-trans-dec-2-enoyl-ACP:NAD+ oxidoreductase (A-specific) | 9-methyl-trans-dec-2-enoyl-ACP + NADH + H+ => NAD + 9-methyl-decanoyl-ACP | cytosol | 1.3.1.0 | peg_1440 | -
rxn05396: 9-methyl-decanoyl-ACP:malonyl-[acyl-carrier-protein] C-acyltransferase (decarboxylating) | H+ + 9-methyl-decanoyl-ACP + Malonyl-acyl-carrierprotein- => CO2 + ACP + 11-methyl-3-oxo-dodecanoyl-ACP | cytosol | 2.3.1.0 | peg_1398 and peg_1397 | -
rxn05397: 11-methyl-3-oxo-dodecanoyl-ACP:NADP+ oxidoreductase | NADPH + H+ + 11-methyl-3-oxo-dodecanoyl-ACP <=> NADP + 11-methyl-3-hydroxy-dodecanoyl-ACP | cytosol | 1.1.1.0 | peg_4202 or peg_4809 or peg_3965 or peg_3614 | -
rxn05398: 11-methyl-3-hydroxy-dodecanoyl-ACP hydro-lyase | 11-methyl-3-hydroxy-dodecanoyl-ACP <=> H2O + 11-methyl-trans-dodec-2-enoyl-ACP | cytosol | 4.2.1.0 | peg_5401 | -
rxn05442: 11-methyl-trans-dodec-2-enoyl-ACP:NAD+ oxidoreductase (A-specific) | NADH + H+ + 11-methyl-trans-dodec-2-enoyl-ACP => NAD + 11-methyl-dodecanoyl-ACP | cytosol | 1.3.1.0 | peg_1440 | -
rxn05400: 11-methyl-dodecanoyl-ACP:malonyl-[acyl-carrier-protein] C-acyltransferase (decarboxylating) | 11-methyl-dodecanoyl-ACP + H+ + Malonyl-acyl-carrierprotein- => 13-methyl-3-oxo-tetra-decanoyl-ACP + CO2 + ACP | cytosol | 2.3.1.0 | peg_1398 and peg_1397 | -
rxn05401: 13-methyl-3-oxo-tetra-decanoyl-ACP:NADP+ oxidoreductase | NADPH + 13-methyl-3-oxo-tetra-decanoyl-ACP + H+ <=> 13-methyl-3-hydroxy-tetra-decanoyl-ACP + NADP | cytosol | 1.1.1.0 | peg_4202 or peg_4809 or peg_3965 or peg_3614 | -
rxn05402: 13-methyl-3-hydroxy-tetra-decanoyl-ACP hydro-lyase | 13-methyl-3-hydroxy-tetra-decanoyl-ACP <=> H2O + 13-methyl-trans-tetra-dec-2-enoyl-ACP | cytosol | 4.2.1.0 | peg_5401 | -
rxn05443: 13-methyl-trans-tetra-dec-2-enoyl-ACP:NAD+ oxidoreductase (A-specific) | NADH + H+ + 13-methyl-trans-tetra-dec-2-enoyl-ACP => NAD + 13-methyl-tetra-decanoyl-ACP | cytosol | 1.3.1.0 | peg_1440 | -
rxn05404: 13-methyl-tetra-decanoyl-ACP:malonyl-[acyl-carrier-protein] C-acyltransferase (decarboxylating) | H+ + Malonyl-acyl-carrierprotein- + 13-methyl-tetra-decanoyl-ACP => CO2 + ACP + 15-methyl-3-oxo-hexa-decanoyl-ACP | cytosol | 2.3.1.0 | peg_1398 and peg_1397 | -
rxn05405: 15-methyl-3-oxo-hexa-decanoyl-ACP:NADP+ oxidoreductase | NADPH + H+ + 15-methyl-3-oxo-hexa-decanoyl-ACP <=> NADP + 15-methyl-3-hydroxy-hexa-decanoyl-ACP | cytosol | 1.1.1.0 | peg_4202 or peg_4809 or peg_3965 or peg_3614 | -
rxn05406: 15-methyl-3-hydroxy-hexa-decanoyl-ACP hydro-lyase | 15-methyl-3-hydroxy-hexa-decanoyl-ACP <=> 15-methyl-trans-hexa-dec-2-enoyl-ACP + H2O | cytosol | 4.2.1.0 | peg_5401 | -
rxn05444: 15-methyl-trans-hexa-dec-2-enoyl-ACP:NAD+ oxidoreductase (A-specific) | 15-methyl-trans-hexa-dec-2-enoyl-ACP + NADH + H+ => NAD + 15-methyl-hexa-decanoyl-ACP | cytosol | 1.3.1.0 | peg_1440 | -
rxn05360: 4-methyl-3-oxo-hexanoyl-ACP:NADP+ oxidoreductase | NADPH + H+ + 4-methyl-3-oxo-hexanoyl-ACP <=> 4-methyl-3-hydroxy-hexanoyl-ACP + NADP | cytosol | 1.1.1.0 | peg_4202 or peg_4809 or peg_3965 or peg_3614 | -
rxn05361: 4-methyl-3-hydroxy-hexanoyl-ACP hydro-lyase | 4-methyl-3-hydroxy-hexanoyl-ACP <=> 4-methyl-trans-hex-2-enoyl-ACP + H2O | cytosol | 4.2.1.0 | peg_5401 | -
rxn05433: 4-methyl-trans-hex-2-enoyl-ACP:NAD+ oxidoreductase (A-specific) | NADH + H+ + 4-methyl-trans-hex-2-enoyl-ACP => NAD + 4-methyl-hexanoyl-ACP | cytosol | 1.3.1.0 | peg_1440 | -
rxn05363: 4-methyl-hexanoyl-ACP:malonyl-[acyl-carrier-protein] C-acyltransferase (decarboxylating) | 4-methyl-hexanoyl-ACP + H+ + Malonyl-acyl-carrierprotein- => CO2 + ACP + 6-methyl-3-oxo-octanoyl-ACP | cytosol | 2.3.1.0 | peg_1398 and peg_1397 | -
rxn05364: 6-methyl-3-oxo-octanoyl-ACP:NADP+ oxidoreductase | NADPH + H+ + 6-methyl-3-oxo-octanoyl-ACP <=> NADP + 6-methyl-3-hydroxy-octanoyl-ACP | cytosol | 1.1.1.0 | peg_4202 or peg_4809 or peg_3965 or peg_3614 | -
rxn05365: 6-methyl-3-hydroxy-octanoyl-ACP hydro-lyase | 6-methyl-3-hydroxy-octanoyl-ACP <=> 6-methyl-trans-oct-2-enoyl-ACP + H2O | cytosol | 4.2.1.0 | peg_5401 | -
rxn05434: 6-methyl-trans-oct-2-enoyl-ACP:NAD+ oxidoreductase (A-specific) | 6-methyl-trans-oct-2-enoyl-ACP + NADH + H+ => NAD + 6-methyl-octanoyl-ACP | cytosol | 1.3.1.0 | peg_1440 | -
rxn05367: 6-methyl-octanoyl-ACP:malonyl-[acyl-carrier-protein] C-acyltransferase (decarboxylating) | H+ + 6-methyl-octanoyl-ACP + Malonyl-acyl-carrierprotein- => 8-methyl-3-oxo-decanoyl-ACP + CO2 + ACP | cytosol | 2.3.1.0 | peg_1398 and peg_1397 | -
rxn05368: 8-methyl-3-oxo-decanoyl-ACP:NADP+ oxidoreductase | NADPH + 8-methyl-3-oxo-decanoyl-ACP + H+ <=> NADP + 8-methyl-3-hydroxy-decanoyl-ACP | cytosol | 1.1.1.0 | peg_4202 or peg_4809 or peg_3965 or peg_3614 | -
rxn05369: 8-methyl-3-hydroxy-decanoyl-ACP hydro-lyase | 8-methyl-3-hydroxy-decanoyl-ACP <=> H2O + 8-methyl-trans-dec-2-enoyl-ACP | cytosol | 4.2.1.0 | peg_5401 | -
rxn05435: 8-methyl-trans-dec-2-enoyl-ACP:NAD+ oxidoreductase (A-specific) | NADH + H+ + 8-methyl-trans-dec-2-enoyl-ACP => NAD + 8-methyl-decanoyl-ACP | cytosol | 1.3.1.0 | peg_1440 | -
rxn05371: 8-methyl-decanoyl-ACP:malonyl-[acyl-carrier-protein] C-acyltransferase (decarboxylating) | H+ + 8-methyl-decanoyl-ACP + Malonyl-acyl-carrierprotein- => 10-methyl-3-oxo-dodecanoyl-ACP + CO2 + ACP | cytosol | 2.3.1.0 | peg_1398 and peg_1397 | -
rxn05372: 10-methyl-3-oxo-dodecanoyl-ACP:NADP+ oxidoreductase | NADPH + 10-methyl-3-oxo-dodecanoyl-ACP + H+ <=> NADP + 10-methyl-3-hydroxy-dodecanoyl-ACP | cytosol | 1.1.1.0 | peg_4202 or peg_4809 or peg_3965 or peg_3614 | -
rxn05373: 10-methyl-3-hydroxy-dodecanoyl-ACP hydro-lyase | 10-methyl-3-hydroxy-dodecanoyl-ACP <=> 10-methyl-trans-dodec-2-enoyl-ACP + H2O | cytosol | 4.2.1.0 | peg_5401 | -
rxn05436: 10-methyl-trans-dodec-2-enoyl-ACP:NAD+ oxidoreductase (A-specific) | 10-methyl-trans-dodec-2-enoyl-ACP + NADH + H+ => NAD + 10-methyl-dodecanoyl-ACP | cytosol | 1.3.1.0 | peg_1440 | -
rxn05375: 10-methyl-dodecanoyl-ACP:malonyl-[acyl-carrier-protein] C-acyltransferase (decarboxylating) | H+ + Malonyl-acyl-carrierprotein- + 10-methyl-dodecanoyl-ACP => 12-methyl-3-oxo-tetra-decanoyl-ACP + CO2 + ACP | cytosol | 2.3.1.0 | peg_1398 and peg_1397 | -
rxn05376: 12-methyl-3-oxo-tetra-decanoyl-ACP:NADP+ oxidoreductase | NADPH + 12-methyl-3-oxo-tetra-decanoyl-ACP + H+ <=> NADP + 12-methyl-3-hydroxy-tetra-decanoyl-ACP | cytosol | 1.1.1.0 | peg_4202 or peg_4809 or peg_3965 or peg_3614 | -
rxn05377: 12-methyl-3-hydroxy-tetra-decanoyl-ACP hydro-lyase | 12-methyl-3-hydroxy-tetra-decanoyl-ACP <=> 12-methyl-trans-tetra-dec-2-enoyl-ACP + H2O | cytosol | 4.2.1.0 | peg_5401 | -
rxn05437: 12-methyl-trans-tetra-dec-2-enoyl-ACP:NAD+ oxidoreductase (A-specific) | NADH + H+ + 12-methyl-trans-tetra-dec-2-enoyl-ACP => NAD + 12-methyl-tetra-decanoyl-ACP | cytosol | 1.3.1.0 | peg_1440 | -
rxn05379: 12-methyl-tetra-decanoyl-ACP:malonyl-[acyl-carrier-protein] C-acyltransferase (decarboxylating) | H+ + Malonyl-acyl-carrierprotein- + 12-methyl-tetra-decanoyl-ACP => 14-methyl-3-oxo-hexa-decanoyl-ACP + CO2 + ACP | cytosol | 2.3.1.0 | peg_1398 and peg_1397 | -
rxn05380: 14-methyl-3-oxo-hexa-decanoyl-ACP:NADP+ oxidoreductase | NADPH + H+ + 14-methyl-3-oxo-hexa-decanoyl-ACP <=> NADP + 14-methyl-3-hydroxy-hexa-decanoyl-ACP | cytosol | 1.1.1.0 | peg_4202 or peg_4809 or peg_3965 or peg_3614 | -
rxn05381: 14-methyl-3-hydroxy-hexa-decanoyl-ACP hydro-lyase | 14-methyl-3-hydroxy-hexa-decanoyl-ACP <=> 14-methyl-trans-hexa-dec-2-enoyl-ACP + H2O | cytosol | 4.2.1.0 | peg_5401 | -
rxn05438: 14-methyl-trans-hexa-dec-2-enoyl-ACP:NAD+ oxidoreductase (A-specific) | NADH + H+ + 14-methyl-trans-hexa-dec-2-enoyl-ACP => NAD + 14-methyl-hexa-decanoyl-ACP | cytosol | 1.3.1.0 | peg_1440 | -
rxn08088: 1-octadecanoyl-sn-glycerol 3-phosphate O-acyltransferase (n-C18:0) | 1-octadecanoyl-sn-glycerol 3-phosphate + Octadecanoyl-ACP => 1,2-dioctadecanoyl-sn-glycerol 3-phosphate + ACP | cytosol | 2.3.1.51 | peg_2366 or peg_509 | -
rxn08801: Lysophospholipase L1 (2-acylglycerophosphotidate, n-C18:0) (periplasm) | 1-octadecanoyl-sn-glycerol 3-phosphate + H2O <=> ocdca + H+ + Glycerol-3-phosphate | cytosol | 3.1.1.5 | peg_2012 or peg_4937 | -
rxn08550: glycerol-3-phosphate acyltransferase (C16:1) | Glycerol-3-phosphate + Hexadecenoyl-ACP => 1-hexadec-9-enoyl-sn-glycerol 3-phosphate + ACP | cytosol | 2.3.1.15 | peg_3662 or peg_3394 or peg_3967 | -
rxn08087: 1-hexadec-7-enoyl-sn-glycerol 3-phosphate O-acyltransferase (n-C16:1) | 1-hexadec-9-enoyl-sn-glycerol 3-phosphate + Hexadecenoyl-ACP => 1,2-dihexadec-9-enoyl-sn-glycerol 3-phosphate + ACP | cytosol | 2.3.1.51 | peg_2366 or peg_509 | -
rxn08298: diacylglycerol kinase (n-C16:1) | ATP + 1,2-Diacyl-sn-glycerol dihexadec-9-enoyl <=> 1,2-dihexadec-9-enoyl-sn-glycerol 3-phosphate + ADP | cytosol | 2.7.1.107 | peg_4483 | -
rxn08310: CDP-diacylglycerol synthetase (n-C16:1) | CTP + 1,2-dihexadec-9-enoyl-sn-glycerol 3-phosphate <=> PPi + CDP-1,2-dihexadec-9-enoylglycerol | cytosol | 2.7.7.41 | peg_3937 | -
rxn09209: Phosphatidylserine syntase (n-C16:1) | CDP-1,2-dihexadec-9-enoylglycerol + L-Serine => CMP + phosphatidylserine dihexadec-9-enoyl + H+ | cytosol | 2.7.8.8 | peg_1200 or peg_1626 | -
rxn09201: Phosphatidylserine decarboxylase (n-C16:1) | phosphatidylserine dihexadec-9-enoyl + 2 H+ <=> phosphatidylethanolamine dihexadec-9enoyl + CO2 | cytosol | 4.1.1.65 | peg_4521 | -
rxn08800: Lysophospholipase L1 (2-acylglycerophosphotidate, n-C16:1) (periplasm) | 1-hexadec-9-enoyl-sn-glycerol 3-phosphate + H2O <=> hexadecenoate + H+ + Glycerol-3-phosphate | cytosol | 3.1.1.5 | peg_2012 or peg_4937 | -
rxn08552: glycerol-3-phosphate acyltransferase (C18:1) | Octadecenoyl-ACP + Glycerol-3-phosphate => 1-octadec-11-enoyl-sn-glycerol 3-phosphate + ACP | cytosol | 2.3.1.15 | peg_3662 or peg_3394 or peg_3967 | -
rxn08089: 1-octadec-7-enoyl-sn-glycerol 3-phosphate O-acyltransferase (n-C18:1) | 1-octadec-11-enoyl-sn-glycerol 3-phosphate + Octadecenoyl-ACP => ACP + 1,2-dioctadec-11-enoyl-sn-glycerol 3-phosphate | cytosol | 2.3.1.51 | peg_2366 or peg_509 | -
rxn08312: CDP-diacylglycerol synthetase (n-C18:1) | CTP + 1,2-dioctadec-11-enoyl-sn-glycerol 3-phosphate <=> CDP-1,2-dioctadec-11-enoylglycerol + PPi | cytosol | 2.7.7.41 | peg_3937 | -
rxn09211: Phosphatidylserine syntase (n-C18:1) | CDP-1,2-dioctadec-11-enoylglycerol + L-Serine => phosphatidylserine dioctadec-11-enoyl + CMP + H+ | cytosol | 2.7.8.8 | peg_1200 or peg_1626 | -
rxn09203: Phosphatidylserine decarboxylase (n-C18:1) | phosphatidylserine dioctadec-11-enoyl + 2 H+ <=> phosphatidylethanolamine dioctadec-11-enoyl + CO2 | cytosol | 4.1.1.65 | peg_4521 | -
rxn08300: diacylglycerol kinase (n-C18:1) | ATP + 1,2-Diacyl-sn-glycerol dioctadec-11-enoyl <=> ADP + 1,2-dioctadec-11-enoyl-sn-glycerol 3-phosphate | cytosol | 2.7.1.107 | peg_4483 | -
rxn08802: Lysophospholipase L1 (2-acylglycerophosphotidate, n-C18:1) (periplasm) | 1-octadec-11-enoyl-sn-glycerol 3-phosphate + H2O <=> H+ + Glycerol-3-phosphate + octadecenoate | cytosol | 3.1.1.5 | peg_2012 or peg_4937 | -
rxn08546: glycerol-3-phosphate acyltransferase (C12:0) | Glycerol-3-phosphate + Dodecanoyl-ACP => ACP + 1-dodecanoyl-sn-glycerol 3-phosphate | cytosol | 2.3.1.15 | peg_3662 or peg_3394 or peg_3967 | -
rxn08083: 1-tetradecanoyl-sn-glycerol 3-phosphate O-acyltransferase (n-C12:0) | Dodecanoyl-ACP + 1-dodecanoyl-sn-glycerol 3-phosphate => 1,2-didodecanoyl-sn-glycerol 3-phosphate + ACP | cytosol | 2.3.1.51 | peg_2366 or peg_509 | -
rxn08294: diacylglycerol kinase (n-C12:0) | ATP + 1,2-Diacyl-sn-glycerol didodecanoyl <=> 1,2-didodecanoyl-sn-glycerol 3-phosphate + ADP | cytosol | 2.7.1.107 | peg_4483 | -
rxn08306: CDP-diacylglycerol synthetase (n-C12:0) | CTP + 1,2-didodecanoyl-sn-glycerol 3-phosphate <=> CDP-1,2-didodecanoylglycerol + PPi | cytosol | 2.7.7.41 | peg_3937 | -
rxn09205: Phosphatidylserine syntase (n-C12:0) | CDP-1,2-didodecanoylglycerol + L-Serine => CMP + phosphatidylserine didodecanoyl + H+ | cytosol | 2.7.8.8 | peg_1200 or peg_1626 | -
rxn09197: Phosphatidylserine decarboxylase (n-C12:0) | phosphatidylserine didodecanoyl + 2 H+ <=> CO2 + phosphatidylethanolamine didodecanoyl | cytosol | 4.1.1.65 | peg_4521 | -
rxn08548: glycerol-3-phosphate acyltransferase (C14:1) | Tetradecenoyl-ACP + Glycerol-3-phosphate => 1-tetradec-7-enoyl-sn-glycerol 3-phosphate + ACP | cytosol | 2.3.1.15 | peg_3662 or peg_3394 or peg_3967 | -
rxn08085: 1-tetradec-7-enoyl-sn-glycerol 3-phosphate O-acyltransferase (n-C14:1) | 1-tetradec-7-enoyl-sn-glycerol 3-phosphate + Tetradecenoyl-ACP => 1,2-ditetradec-7-enoyl-sn-glycerol 3-phosphate + ACP | cytosol | 2.3.1.51 | peg_2366 or peg_509 | -
rxn08296: diacylglycerol kinase (n-C14:1) | ATP + 1,2-Diacyl-sn-glycerol ditetradec-7-enoyl <=> 1,2-ditetradec-7-enoyl-sn-glycerol 3-phosphate + ADP | cytosol | 2.7.1.107 | peg_4483 | -
rxn08308: CDP-diacylglycerol synthetase (n-C14:1) | CTP + 1,2-ditetradec-7-enoyl-sn-glycerol 3-phosphate <=> PPi + CDP-1,2-ditetradec-7-enoylglycerol | cytosol | 2.7.7.41 | peg_3937 | -
rxn09207: Phosphatidylserine syntase (n-C14:1) | L-Serine + CDP-1,2-ditetradec-7-enoylglycerol => CMP + H+ + phosphatidylserine ditetradec-7-enoyl | cytosol | 2.7.8.8 | peg_1200 or peg_1626 | -
rxn09199: Phosphatidylserine decarboxylase (n-C14:1) | 2 H+ + phosphatidylserine ditetradec-7-enoyl <=> phosphatidylethanolamine ditetradec-7-enoyl + CO2 | cytosol | 4.1.1.65 | peg_4521 | -
rxn08547: glycerol-3-phosphate acyltransferase (C14:0) | Glycerol-3-phosphate + Myristoyl-ACP => 1-tetradecanoyl-sn-glycerol 3-phosphate + ACP | cytosol | 2.3.1.15 | peg_3662 or peg_3394 or peg_3967 | -
rxn08549: glycerol-3-phosphate acyltransferase (C16:0) | Glycerol-3-phosphate + Palmitoyl-ACP => 1-hexadecanoyl-sn-glycerol 3-phosphate + ACP | cytosol | 2.3.1.15 | peg_3662 or peg_3394 or peg_3967 | -
rxn08086: 1-hexadecanoyl-sn-glycerol 3-phosphate O-acyltransferase (n-C16:0) | 1-hexadecanoyl-sn-glycerol 3-phosphate + Palmitoyl-ACP => 1,2-dihexadecanoyl-sn-glycerol 3-phosphate + ACP | cytosol | 2.3.1.51 | peg_2366 or peg_509 | -
rxn08297: diacylglycerol kinase (n-C16:0) | ATP + 1,2-Diacyl-sn-glycerol dihexadecanoyl <=> 1,2-dihexadecanoyl-sn-glycerol 3-phosphate + ADP | cytosol | 2.7.1.107 | peg_4483 | -
rxn08309: CDP-diacylglycerol synthetase (n-C16:0) | 1,2-dihexadecanoyl-sn-glycerol 3-phosphate + CTP <=> PPi + CDP-1,2-dihexadecanoylglycerol | cytosol | 2.7.7.41 | peg_3937 | -
rxn09208: Phosphatidylserine syntase (n-C16:0) | CDP-1,2-dihexadecanoylglycerol + L-Serine => CMP + H+ + phosphatidylserine dihexadecanoyl | cytosol | 2.7.8.8 | peg_1200 or peg_1626 | -
rxn09200: Phosphatidylserine decarboxylase (n-C16:0) | 2 H+ + phosphatidylserine dihexadecanoyl <=> phosphatidylethanolamine dihexadecanoyl + CO2 | cytosol | 4.1.1.65 | peg_4521 | -
rxn10211: palmitoyl-1-acylglycerol-3-phosphate O-acyltransferase | 1-hexadecanoyl-sn-glycerol 3-phosphate + Palmitoyl-CoA => 1,2-dihexadecanoyl-sn-glycerol 3-phosphate + CoA | cytosol | 2.3.1.51 | peg_2366 or peg_509 | -
rxn10202: palmitoyl-glycerol-3-phosphate O-acyltransferase | Glycerol-3-phosphate + Palmitoyl-CoA => CoA + 1-hexadecanoyl-sn-glycerol 3-phosphate | cytosol | 2.3.1.15 | peg_3662 or peg_3394 or peg_3967 | -
rxn08821: Lysophospholipase L2 (2-acylglycerophosphotidate, n-C16:1) | 2-hexadec-9-enoyl-sn-glycerol 3-phosphate + H2O <=> hexadecenoate + H+ + Glycerol-3-phosphate | cytosol | 3.1.1.5 | peg_2012 or peg_4937 | -
rxn08820: Lysophospholipase L2 (2-acylglycerophosphotidate, n-C16:0) | H2O + 2-hexadecanoyl-sn-glycerol 3-phosphate <=> Palmitate + H+ + Glycerol-3-phosphate | cytosol | 3.1.1.5 | peg_2012 or peg_4937 | -
rxn08823: Lysophospholipase L2 (2-acylglycerophosphotidate, n-C18:1) | H2O + 2-octadec-11-enoyl-sn-glycerol 3-phosphate <=> H+ + Glycerol-3-phosphate + octadecenoate | cytosol | 3.1.1.5 | peg_2012 or peg_4937 | -
rxn08822: Lysophospholipase L2 (2-acylglycerophosphotidate, n-C18:0) | 2-octadecanoyl-sn-glycerol 3-phosphate + H2O <=> ocdca + H+ + Glycerol-3-phosphate | cytosol | 3.1.1.5 | peg_2012 or peg_4937 | -
rxn08818: Lysophospholipase L2 (2-acylglycerophosphotidate, n-C14:0) | H2O + 2-tetradecanoyl-sn-glycerol 3-phosphate <=> H+ + Glycerol-3-phosphate + Myristic acid | cytosol | 3.1.1.5 | peg_2012 or peg_4937 | -
rxn08817: Lysophospholipase L2 (2-acylglycerophosphotidate, n-C12:0) | H2O + 2-dodecanoyl-sn-glycerol 3-phosphate <=> ddca + H+ + Glycerol-3-phosphate | cytosol | 3.1.1.5 | peg_2012 or peg_4937 | -
rxn08819: Lysophospholipase L2 (2-acylglycerophosphotidate, n-C14:1) | 2-tetradec-7-enoyl-sn-glycerol 3-phosphate + H2O <=> H+ + tetradecenoate + Glycerol-3-phosphate | cytosol | 3.1.1.5 | peg_2012 or peg_4937 | -
rxn08840: Lysophospholipase L2 (2-acylglycerophosphoethanolamine, n-C14:1) | 2-Acyl-sn-glycero-3-phosphoethanolamine tetradec-7-enoyl + H2O <=> Glycerophosphoethanolamine + H+ + tetradecenoate | cytosol | 3.1.1.5 | peg_2012 or peg_4937 | -
rxn10372: Lysophospholipase L2 (2-acylglycerophosphoethanolamine, n-C18:0) | H2O + 2-Acyl-sn-glycero-3-phosphoethanolamine (n-C18:0) <=> Glycerophosphoethanolamine + H+ + ocdca_C18H35O2 | cytosol | - | peg_2012 or peg_4937 | -
rxn08838: Lysophospholipase L2 (2-acylglycerophosphoethanolamine, n-C12:0) | 2-Acyl-sn-glycero-3-phosphoethanolamine dodecanoyl + H2O <=> ddca + Glycerophosphoethanolamine + H+ | cytosol | 3.1.1.5 | peg_2012 or peg_4937 | -
rxn08839: Lysophospholipase L2 (2-acylglycerophosphoethanolamine, n-C14:0) | H2O + 2-Acyl-sn-glycero-3-phosphoethanolamine tetradecanoyl <=> Glycerophosphoethanolamine + H+ + Myristic acid | cytosol | 3.1.1.5 | peg_2012 or peg_4937 | -
rxn08841: Lysophospholipase L2 (2-acylglycerophosphoethanolamine, n-C16:0) | 2-Acyl-sn-glycero-3-phosphoethanolamine (n-C16:0) + H2O <=> Glycerophosphoethanolamine + Palmitate + H+ | cytosol | 3.1.1.5 | peg_2012 or peg_4937 | -
rxn08848: Lysophospholipase L2 (2-acylglycerophosphoglycerol, n-C16:0) | 2-Acyl-sn-glycero-3-phosphoglycerol hexadecanoyl + H2O <=> Palmitate + Glycerophosphoglycerol + H+ | cytosol | 3.1.1.5 | peg_2012 or peg_4937 | -
rxn08813: Lysophospholipase L1 (2-acylglycerophosphoglycerol, n-C16:0) (periplasm) | 1-Acyl-sn-glycero-3-phosphoglycerol hexadecanoyl + H2O <=> Palmitate + Glycerophosphoglycerol + H+ | cytosol | 3.1.1.5 | peg_2012 or peg_4937 | -
rxn08806: Lysophospholipase L1 (2-acylglycerophosphoethanolamine, n-C16:0) (periplasm) | 1-Acyl-sn-glycero-3-phosphoethanolamine hexadecanoyl + H2O <=> Glycerophosphoethanolamine + Palmitate + H+ | cytosol | 3.1.1.5 | peg_2012 or peg_4937 | -
rxn08843: Lysophospholipase L2 (2-acylglycerophosphoethanolamine, n-C18:0) | H2O + 2-Acyl-sn-glycero-3-phosphoethanolamine (n-C18:0) <=> Glycerophosphoethanolamine + ocdca + H+ | cytosol | 3.1.1.5 | peg_2012 or peg_4937 | -
rxn08842: Lysophospholipase L2 (2-acylglycerophosphoethanolamine, n-C16:1) | H2O + 2-Acyl-sn-glycero-3-phosphoethanolamine hexadec-9-enoyl <=> hexadecenoate + Glycerophosphoethanolamine + H+ | cytosol | 3.1.1.5 | peg_2012 or peg_4937 | -
rxn08844: Lysophospholipase L2 (2-acylglycerophosphoethanolamine, n-C18:1) | H2O + 2-Acyl-sn-glycero-3-phosphoethanolamine octadec-11-enoyl <=> Glycerophosphoethanolamine + H+ + octadecenoate | cytosol | 3.1.1.5 | peg_2012 or peg_4937 | -